One subsystem of 1732.0 (lanl/friendlyNets), a genome-scale metabolic model of Eubacterium oxidoreducens: 10 reactions and 4 genes.
The model file names no subsystems; reactions are grouped by the subsystem or pathway that their identifiers have in BiGG, VMH, KEGG or MetaCyc, so a group may be only a fragment of its pathway.

1. biotin synthase, EC 2.8.1.6
   Dethiobiotin + 2 S-Adenosyl-L-methionine + L-Cysteine → L-Alanine + 2 L-Methionine + BIOT + 2 5'-Deoxyadenosine  (cytosol)
   Genes: SDB23028.1

2. rxn41452_c0, EC 2.1.1.197
   S-Adenosyl-L-methionine + Malonyl-acyl-carrierprotein- → S-Adenosyl-homocysteine + Malonyl-acp-methyl-ester  (cytosol)

3. 3-oxo-glutaryl-[acp] methyl ester synthase
   Malonyl-acp-methyl-ester + Malonyl-acyl-carrierprotein- ⇌ CO2 + ACP + 3-Ketoglutaryl-ACP-methyl-ester  (cytosol)
   Genes: SDB19260.1

4. 3-oxo-glutaryl-[acp] methyl ester reductase, EC 1.1.1.100
   3-Ketoglutaryl-ACP-methyl-ester + NADPH + H+ ⇌ 3-Hydroxyglutaryl-ACP-methyl-ester + NADP  (cytosol)
   Genes: SDB19269.1

5. RXN-11477, EC 4.2.1.59
   3-Hydroxyglutaryl-ACP-methyl-ester → Enoylglutaryl-ACP-methyl-esters + H2O  (cytosol)
   Genes: SDB19243.1

6. RXN-11478, EC 1.3.1.10
   NADPH + H+ + Enoylglutaryl-ACP-methyl-esters → Glutaryl-ACP-methyl-esters + NADP  (cytosol)

7. RXN-11479, EC 2.3.1.41
   Malonyl-acyl-carrierprotein- + Glutaryl-ACP-methyl-esters → CO2 + ACP + 3-Ketopimeloyl-ACP-methyl-esters  (cytosol)

8. 3-oxo-pimeloyl-[acp] methyl ester reductase, EC 1.1.1.100
   3-Ketopimeloyl-ACP-methyl-esters + NADPH + H+ ⇌ NADP + 3-hydroxypimeloyl-ACP-methyl-esters  (cytosol)
   Genes: SDB19269.1

9. RXN-11481, EC 4.2.1.59
   3-hydroxypimeloyl-ACP-methyl-esters → Enoylpimeloyl-ACP-methyl-esters + H2O  (cytosol)
   Genes: SDB19243.1

10. RXN-11482, EC 1.3.1.10
   NADPH + H+ + Enoylpimeloyl-ACP-methyl-esters → NADP + O-[S-(6-methoxycarbonylhexanoyl)pantetheine-4'-phosphoryl]-L-serine(1-) residue  (cytosol)

Genes: SDB19269.1, SDB19243.1, SDB19260.1, SDB23028.1

Subsystem: biotin biosynthesis I